Exchange and demand reactions in Komagataella phaffii GS115 (part 3 of 4)
Subsystem of modelPP_Humantransferin (edkerk/pcSecYeastSpecies), a genome-scale metabolic model of Komagataella phaffii GS115. It holds 4392 reactions.

Boundary reactions, cytoplasm, leaves the system: PFK26_no_3_fwd_complex; PFK26_no_4_fwd_complex; PGCD_no_1_fwd_complex; PGI_no_1_fwd_complex; PGI_no_1_rvs_complex; PGK_no_1_fwd_complex; PGK_no_1_rvs_complex; PGL_no_1_fwd_complex; PGL_no_2_fwd_complex; PGM_no_1_fwd_complex; PGM_no_1_rvs_complex; PGM_no_2_fwd_complex; PGM_no_2_rvs_complex; PGM_no_3_fwd_complex; PGM_no_3_rvs_complex; PGM_no_4_fwd_complex; PGM_no_4_rvs_complex; PGMT_no_1_fwd_complex; PGMT_no_1_rvs_complex; PGMT_no_2_fwd_complex; PGMT_no_2_rvs_complex; PHCDm_no_1_fwd_complex; PHETA1_no_1_fwd_complex; PHETA1_no_1_rvs_complex; PHETA1_no_2_fwd_complex; PHETA1_no_2_rvs_complex; PHETRS_no_1_fwd_complex; PHETRSm_no_1_fwd_complex; PI45BPP_PP_no_1_fwd_complex; PI45BP5P_no_1_fwd_complex; PI45BP5P_no_2_fwd_complex; PI45BP5P_no_3_fwd_complex; PIN3K_PP_no_1_fwd_complex; PIN3K_PP_no_2_fwd_complex; PINOS_PP_no_1_fwd_complex; PIt2r_no_1_fwd_complex; PIt2r_no_1_rvs_complex; PIt2r_no_2_fwd_complex; PIt2r_no_2_rvs_complex; PIt2r_no_3_fwd_complex; PIt2r_no_3_rvs_complex; PMANM_no_1_fwd_complex; PMANM_no_1_rvs_complex; PMDPHT_no_1_fwd_complex; PMEVK_no_1_fwd_complex; PMPK_no_1_fwd_complex; PMPK_no_2_fwd_complex; PNTK_no_1_fwd_complex; PPA_no_1_fwd_complex; PPA_no_2_fwd_complex; PPA_no_3_fwd_complex; PPAm_no_1_fwd_complex; PPBNGS_no_1_fwd_complex; PPCDC_no_1_fwd_complex; PPCDC_no_2_fwd_complex; PPCK_no_1_fwd_complex; PPM_no_1_fwd_complex; PPM_no_1_rvs_complex; PPND2_no_1_fwd_complex; PPNDH_no_1_fwd_complex; PPPGOm_no_1_fwd_complex; PRAGSr_no_1_fwd_complex; PRAGSr_no_1_rvs_complex; PRAIi_no_1_fwd_complex; PRAIS_no_1_fwd_complex; PRAIS_no_2_fwd_complex; PRAMPC_no_1_fwd_complex; PRASCS_no_1_fwd_complex; PRASCS_no_1_rvs_complex; PRATPP_no_1_fwd_complex; PRFGS_no_1_fwd_complex; PRMICIi_no_1_fwd_complex; PRO1xm_no_1_fwd_complex; PROTRS_no_1_fwd_complex; PROTRS_no_2_fwd_complex; PRPPS_no_1_fwd_complex; PRPPS_no_1_rvs_complex; PRPPS_no_2_fwd_complex; PRPPS_no_2_rvs_complex; PRPPS_no_3_fwd_complex; PRPPS_no_3_rvs_complex; PRPPS_no_4_fwd_complex; PRPPS_no_4_rvs_complex; PSCVTi_no_1_fwd_complex; PSERT_no_1_fwd_complex; PSP_L_no_1_fwd_complex; PSPHS_no_1_fwd_complex; PTPATi_no_1_fwd_complex; PUNP1_no_1_fwd_complex; PUNP1_no_1_rvs_complex; PUNP2_no_1_fwd_complex; PUNP2_no_1_rvs_complex; PUNP3_no_1_fwd_complex; PUNP3_no_1_rvs_complex; PUNP4_no_1_fwd_complex; PUNP4_no_1_rvs_complex; PUNP5_no_1_fwd_complex; PUNP5_no_1_rvs_complex; PUNP6_no_1_fwd_complex; PUNP6_no_1_rvs_complex; PYK_no_1_fwd_complex; PYRDC_no_1_fwd_complex; PYRDC_no_2_fwd_complex; RBFK_no_1_fwd_complex; RBFSa_no_1_fwd_complex; RBFSa_no_2_fwd_complex; RBFSb_no_1_fwd_complex; RBK_no_1_fwd_complex; RNDR1_no_1_fwd_complex; RNDR1_no_2_fwd_complex; RNDR1_no_3_fwd_complex; RNDR2_no_1_fwd_complex; RNDR2_no_2_fwd_complex; RNDR2_no_3_fwd_complex; RNDR3_no_1_fwd_complex; RNDR3_no_2_fwd_complex; RNDR4_no_1_fwd_complex; RNDR4_no_2_fwd_complex; RPE_no_1_fwd_complex; RPE_no_1_rvs_complex; RPE_no_2_fwd_complex; RPE_no_2_rvs_complex; RPI_no_1_fwd_complex; RPI_no_1_rvs_complex; RPI_no_2_fwd_complex; RPI_no_2_rvs_complex; SACCD1_no_1_fwd_complex; SACCD1_no_1_rvs_complex; SACCD2_no_1_fwd_complex; SACCD2_no_1_rvs_complex; SADT_no_1_fwd_complex; SAM24MT_no_1_fwd_complex; SBPP1er_no_1_fwd_complex; SERD_L_no_1_fwd_complex; SERD_L_no_2_fwd_complex; SERPT_no_1_fwd_complex; SERTRS_no_1_fwd_complex; SERTRS_no_2_fwd_complex; SFGTH_no_1_fwd_complex; SFGTH_no_1_rvs_complex; SHCHF_no_1_fwd_complex; SHK3D_no_1_fwd_complex; SHKK_no_1_fwd_complex; SLCBK1_no_1_fwd_complex; SLCBK2_no_1_fwd_complex; SO4ti_no_1_fwd_complex; SO4ti_no_2_fwd_complex; SPMS_no_1_fwd_complex; SPMS_no_2_fwd_complex; SPRMS_no_1_fwd_complex.
Boundary reactions, cytoplasm, leaves the system: SPRMS_no_2_fwd_complex; SQLErx_no_1_fwd_complex; SQLErx_no_2_fwd_complex; SQLErx_no_3_fwd_complex; SQLErx_no_4_fwd_complex; SQLEr_no_1_fwd_complex; SQLEr_no_2_fwd_complex; SQLS_no_1_fwd_complex; SSALy_no_1_fwd_complex; SUCCtm_no_1_fwd_complex; SUCD1m_no_1_fwd_complex; SUCD1m_no_1_rvs_complex; SUCD3_u6m_no_1_fwd_complex; SUCFUMtm_no_1_fwd_complex; SUCFUMtm_no_2_fwd_complex; SUCFUMtm_no_3_fwd_complex; SUCOASm_no_1_fwd_complex; SUCOASm_no_1_rvs_complex; SULR_no_1_fwd_complex; SULR_no_1_rvs_complex; SULR_no_2_fwd_complex; SULR_no_2_rvs_complex; TALA_no_1_fwd_complex; TALA_no_1_rvs_complex; TALA_no_2_fwd_complex; TALA_no_2_rvs_complex; TAUDO_no_1_fwd_complex; TAUDO_no_2_fwd_complex; TAUDO_no_3_fwd_complex; THFATm_no_1_fwd_complex; THFATm_no_2_fwd_complex; THFATm_no_3_fwd_complex; THFATm_no_4_fwd_complex; THFGLUS_no_1_fwd_complex; THFGLUS_no_1_rvs_complex; THFGLUS_no_2_fwd_complex; THFGLUS_no_2_rvs_complex; THRAi_no_1_fwd_complex; THRD_L_no_1_fwd_complex; THRD_L_no_2_fwd_complex; THRS_no_1_fwd_complex; THRTRS_no_1_fwd_complex; THRTRSm_no_1_fwd_complex; TKT1_no_1_fwd_complex; TKT1_no_1_rvs_complex; TKT1_no_2_fwd_complex; TKT1_no_2_rvs_complex; TKT1_no_3_fwd_complex; TKT1_no_3_rvs_complex; TKT2_no_1_fwd_complex; TKT2_no_1_rvs_complex; TKT2_no_2_fwd_complex; TKT2_no_2_rvs_complex; TKT2_no_3_fwd_complex; TKT2_no_3_rvs_complex; TMDPK_no_1_fwd_complex; TMDS_no_1_fwd_complex; TMPPP_no_1_fwd_complex; TMPPP_no_2_fwd_complex; TPI_no_1_fwd_complex; TPI_no_1_rvs_complex; TRDR_no_1_fwd_complex; TRDR_no_2_fwd_complex; TRE6PP_no_1_fwd_complex; TRE6PS_no_1_fwd_complex; TREH_no_1_fwd_complex; TRIGS_PP_no_1_fwd_complex; TRIGS_PP_no_2_fwd_complex; TRIGS_PP_no_3_fwd_complex; TRPO2_no_1_fwd_complex; TRPS1_no_1_fwd_complex; TRPS1_no_2_fwd_complex; TRPTRS_no_1_fwd_complex; TRPTRSm_no_1_fwd_complex; TYRTAi_no_1_fwd_complex; TYRTAi_no_2_fwd_complex; TYRTAi_no_3_fwd_complex; TYRTRS_no_1_fwd_complex; TYRTRSm_no_1_fwd_complex; UDPACGLP_no_1_fwd_complex; UDPACGLP_no_1_rvs_complex; UGLYCHr_no_1_fwd_complex; UGLYCHr_no_1_rvs_complex; UMPK_no_1_fwd_complex; UMPK_no_1_rvs_complex; UNK3_no_1_fwd_complex; UNK3_no_2_fwd_complex; UPP3MT_no_1_fwd_complex; UPP3S_no_1_fwd_complex; UPPDC1_no_1_fwd_complex; UPPRT_no_1_fwd_complex; UREASE_no_1_fwd_complex; UREASE_no_1_rvs_complex; URIDK2r_no_1_fwd_complex; URIDK2r_no_1_rvs_complex; URIDK2r_no_2_fwd_complex; URIDK2r_no_2_rvs_complex; URIK1_no_1_fwd_complex; URIK2_no_1_fwd_complex; VALTA_no_1_fwd_complex; VALTA_no_1_rvs_complex; VALTRS_no_1_fwd_complex; VALTRSm_no_1_fwd_complex; XYLK_no_1_fwd_complex; CCP2m_no_1_fwd_complex; CCP2m_no_2_fwd_complex; CCP2m_no_3_fwd_complex; CYOOm_no_1_fwd_complex; L_LACD2cm_no_1_fwd_complex; L_LACD2cm_no_2_fwd_complex; D_LACDcm_no_1_fwd_complex; D_LACDcm_no_2_fwd_complex; D_LACDcm_no_3_fwd_complex; D_LACDcm_no_4_fwd_complex; D_LACDcm_no_5_fwd_complex; AGTi_no_1_fwd_complex; MCITL2m_no_1_fwd_complex; AOD_no_1_fwd_complex; AOD_no_2_fwd_complex; UTPH1_no_1_fwd_complex; UTPH1_no_2_fwd_complex; ACCOACrm_no_1_fwd_complex; ACCOACrm_no_1_rvs_complex; ALCD2irm_no_1_fwd_complex; GAT1_PP_no_1_fwd_complex; GAT1_PP_no_2_fwd_complex; ALDD22x_no_1_fwd_complex; MCITSm_no_1_fwd_complex; PLD_PP_no_1_fwd_complex; LPCAT_PP_no_1_fwd_complex; PMETM_PP_no_1_fwd_complex; PMETM_PP_no_2_fwd_complex; TAGL_PP_no_1_fwd_complex; TAGL_PP_no_2_fwd_complex; TAGL_PP_no_3_fwd_complex; TAGL_PP_no_4_fwd_complex; TAGL_PP_no_5_fwd_complex; TAGL_PP_no_6_fwd_complex; PPYRDC_no_1_fwd_complex; PPYRDC_no_2_fwd_complex; PPYRDC_no_3_fwd_complex; DAS_no_1_fwd_complex; DAS_no_2_fwd_complex; EPISTAT_PP_no_1_fwd_complex; ERGSTAT_PP_no_1_fwd_complex; FECOSTAT_PP_no_1_fwd_complex; LANOSTAT_PP_no_1_fwd_complex; ZYMSTAT_PP_no_1_fwd_complex; ZYMSTESTH_PP_no_1_fwd_complex; ZYMSTESTH_PP_no_2_fwd_complex.
Boundary reactions, cytoplasm, leaves the system: DASYN_PP_no_1_fwd_complex; DASYN_PP_no_1_rvs_complex; PSERS_PP_no_1_fwd_complex; PSERDg_PP_no_1_fwd_complex; PSERDm_PP_no_1_fwd_complex; ERGSTGLCT_no_1_fwd_complex; EPISTESTH_PP_no_1_fwd_complex; EPISTESTH_PP_no_2_fwd_complex; ERGSTESTH_PP_no_1_fwd_complex; ERGSTESTH_PP_no_2_fwd_complex; FECOSTESTH_PP_no_1_fwd_complex; FECOSTESTH_PP_no_2_fwd_complex; LANOSTESTH_PP_no_1_fwd_complex; LANOSTESTH_PP_no_2_fwd_complex; 2HMHMBQMTm_no_1_fwd_complex; LALDO3_no_1_fwd_complex; LALDO3_no_2_fwd_complex; ADHAPR_PP_no_1_fwd_complex; CYSTGS_no_1_fwd_complex; PIN4K_PP_no_1_fwd_complex; PIN4K_PP_no_2_fwd_complex; MFAPS_PP_no_1_fwd_complex; MFAPS_PP_no_2_fwd_complex; PI4P5K_PP_no_1_fwd_complex; 3MOPDC_no_1_fwd_complex; SHCHD_no_1_fwd_complex; 3DH5HPBMTm_no_1_fwd_complex; 2HPMBQMTm_no_1_fwd_complex; 2HPMBQMTm_no_2_fwd_complex; 2HPMBQMTm_no_3_fwd_complex; 2HPMMBQMOm_no_1_fwd_complex; 2HPMMBQMOm_no_2_fwd_complex; HBZOPT6m_no_1_fwd_complex; 3OPHB5Hm_no_1_fwd_complex; POLYAO3_no_1_fwd_complex; ACtr_no_1_fwd_complex; ACtr_no_1_rvs_complex; PYRt_no_1_fwd_complex; ASPGLU2m_no_1_fwd_complex; ASPGLU2m_no_2_fwd_complex; GTPt2m_no_1_fwd_complex; ALAtmi_no_1_fwd_complex; COAtim_no_1_fwd_complex; UTPtm_no_1_fwd_complex; ILEtmi_no_1_fwd_complex; HISt6_no_1_fwd_complex; HISt6_no_2_fwd_complex; HISt6_no_3_fwd_complex; ILEt7_no_1_fwd_complex; ILEt7_no_2_fwd_complex; ILEt7_no_3_fwd_complex; LCYSTintv_no_1_fwd_complex; LCYSTintv_no_2_fwd_complex; LEUt7_no_1_fwd_complex; LEUt7_no_2_fwd_complex; LYSt6_no_1_fwd_complex; LYSt6_no_2_fwd_complex; LYSt6_no_3_fwd_complex; TYRt6_no_1_fwd_complex; TYRt6_no_2_fwd_complex; TYRt6_no_3_fwd_complex; TYRt7_no_1_fwd_complex; TYRt7_no_2_fwd_complex; ARGt6_no_1_fwd_complex; ASNt7_no_1_fwd_complex; ASNt7_no_2_fwd_complex; ASNt7_no_3_fwd_complex; ASPt7_no_1_fwd_complex; GLNt7_no_1_fwd_complex; GLNt7_no_2_fwd_complex; GLNt7_no_3_fwd_complex; GLNt7_no_4_fwd_complex; GTHRDabcv_no_1_fwd_complex; PIt5m_no_1_fwd_complex; PIt5m_no_1_rvs_complex; NADPH2_u6cm_no_1_fwd_complex; DABTDHR_no_1_fwd_complex; FAS1_4_no_1_fwd_complex; FAS1_6_no_1_fwd_complex; FAS1_8_no_1_fwd_complex; FAS1_10_no_1_fwd_complex; FAS1_12_no_1_fwd_complex; FAS1_14_no_1_fwd_complex; FAS1_16_no_1_fwd_complex; FAS1_18_no_1_fwd_complex; FAS2_4_no_1_fwd_complex; FAS2_6_no_1_fwd_complex; FAS2_8_no_1_fwd_complex; FAS2_10_no_1_fwd_complex; FAS2_12_no_1_fwd_complex; FAS2_14_no_1_fwd_complex; FAS2_16_no_1_fwd_complex; FAS2_18_no_1_fwd_complex; FAS3_4_no_1_fwd_complex; FAS3_6_no_1_fwd_complex; FAS3_8_no_1_fwd_complex; FAS3_10_no_1_fwd_complex; FAS3_12_no_1_fwd_complex; FAS3_14_no_1_fwd_complex; FAS3_16_no_1_fwd_complex; FAS3_18_no_1_fwd_complex; FAS4_4_no_1_fwd_complex; FAS4_6_no_1_fwd_complex; FAS4_8_no_1_fwd_complex; FAS4_10_no_1_fwd_complex; FAS4_12_no_1_fwd_complex; FAS4_14_no_1_fwd_complex; FAS4_16_no_1_fwd_complex; FAS4_18_no_1_fwd_complex; FAS5_12_no_1_fwd_complex; FAS5_14_no_1_fwd_complex; FAS5_16_no_1_fwd_complex; FAS5_18_no_1_fwd_complex; FAE1_14_no_1_fwd_complex; FAE1_16_no_1_fwd_complex; FAE1_18_no_1_fwd_complex; FAE1_20_no_1_fwd_complex; FAE1_22_no_1_fwd_complex; FAE1_22_no_2_fwd_complex; FAE1_22_no_3_fwd_complex; FAE1_24_no_1_fwd_complex; FAE1_24_no_2_fwd_complex; FAE1_24_no_3_fwd_complex; FAE1_26_no_1_fwd_complex; FAE2_14_no_1_fwd_complex; FAE2_16_no_1_fwd_complex; FAE2_18_no_1_fwd_complex; FAE2_20_no_1_fwd_complex; FAE2_22_no_1_fwd_complex; FAE2_24_no_1_fwd_complex; FAE2_26_no_1_fwd_complex; FAE3_14_no_1_fwd_complex; FAE3_16_no_1_fwd_complex; FAE3_18_no_1_fwd_complex; FAE3_20_no_1_fwd_complex; FAE3_22_no_1_fwd_complex; FAE3_24_no_1_fwd_complex; FAE3_26_no_1_fwd_complex; FAE4_14_no_1_fwd_complex; FAE4_16_no_1_fwd_complex; FAE4_18_no_1_fwd_complex; FAE4_20_no_1_fwd_complex; FAE4_22_no_1_fwd_complex; FAE4_24_no_1_fwd_complex; FAE4_26_no_1_fwd_complex; FA200COAabcp_no_1_fwd_complex; FA200COAabcp_no_2_fwd_complex; FA220COAabcp_no_1_fwd_complex; FA220COAabcp_no_2_fwd_complex; RMNDH_no_1_fwd_complex.
Boundary reactions, cytoplasm, leaves the system: RMNDH_no_1_rvs_complex; RHAMLAC_no_1_fwd_complex; RHAMLAC_no_1_rvs_complex; RHAMDH_no_1_fwd_complex; KDRALD_no_1_fwd_complex; DHAKx_no_1_fwd_complex; FBAx_no_1_fwd_complex; FBAx_no_1_rvs_complex; FBAx_no_2_fwd_complex; FBAx_no_2_rvs_complex; FBPx_no_1_fwd_complex; TKT2x_no_1_fwd_complex; TKT2x_no_1_rvs_complex; TKT2x_no_2_fwd_complex; TKT2x_no_2_rvs_complex; FBA3x_no_1_fwd_complex; FBA3x_no_1_rvs_complex; FBA3x_no_2_fwd_complex; FBA3x_no_2_rvs_complex; FBA3x_no_3_fwd_complex; FBA3x_no_3_rvs_complex; SHBPH_no_1_fwd_complex; TKT1x_no_1_fwd_complex; TKT1x_no_1_rvs_complex; TKT1x_no_2_fwd_complex; TKT1x_no_2_rvs_complex; TKT1x_no_3_fwd_complex; TKT1x_no_3_rvs_complex; RPIx_no_1_fwd_complex; RPIx_no_1_rvs_complex; RPIx_no_2_fwd_complex; RPIx_no_2_rvs_complex; PAS_chr2-1_0850_sp; sec_RAC_complex; sec_Sgt2_Get4_Get5_complex; sec_Get3_complex; sec_Dsk2p_Rad23p_Png1p_Uba1p_complex; sec_Dsk2p_Rad23p_Uba1p_complex; sec_Apl6p_Aps3p_Apm3p_Apl5p_Vam3p_Clc1p_Chc1p_Arf1p_Swa2p_Vps1p_complex; sec_Gga1p_Gga2p_Arf1p_Apl4p_Apl2p_Apm1p_Aps1p_Chc1p_Clc1p_Pep12p_Vps45p_Vps5p_Swa2p_complex; sec_Vps4p_Vps27p_Apl6p_Aps3p_Apm3p_Apl5p_Vam3p_complex; sec_Arf1p_Sec3p_Sec5p_Sec6p_Sec8p_Sec10p_Sec15p_Exo70p_Exo84p_Sec4p_Chc1p_Clc1p_complex; sec_Arf1p_Pep12p_Swa2p_Chc1p_Clc1p_Apl4p_Apl2p_Apm1p_Aps1p_complex; sec_Vps1p_Chc1p_Clc1p_complex; Mach_Ribosome_complex; Mach_Ribosome_Assembly_Factors_complex; Mach_proteasome_complex; dummyER_folding; dummyER_sp; dummy.
Boundary reactions, cytoplasm, closed by default: AT250_GQ_6803479_misfolding; AT250_GQ_6803809_misfolding; AT250_GQ_6804502_misfolding; AT250_GQ_6805214_misfolding; PAS_FragB_0008_misfolding; PAS_FragB_0061_misfolding; PAS_FragB_0064_misfolding; PAS_FragD_0026_misfolding; PAS_c034_0014_misfolding; PAS_c121_0009_misfolding; PAS_c131_0017_misfolding; PAS_c131_0021_misfolding; PAS_chr1-1_0005_misfolding; PAS_chr1-1_0006_misfolding; PAS_chr1-1_0008_misfolding; PAS_chr1-1_0054_misfolding; PAS_chr1-1_0062_misfolding; PAS_chr1-1_0067_misfolding; PAS_chr1-1_0072_misfolding; PAS_chr1-1_0079_misfolding; PAS_chr1-1_0107_misfolding; PAS_chr1-1_0111_misfolding; PAS_chr1-1_0114_misfolding; PAS_chr1-1_0132_misfolding; PAS_chr1-1_0163_misfolding; PAS_chr1-1_0164_misfolding; PAS_chr1-1_0184_misfolding; PAS_chr1-1_0195_misfolding; PAS_chr1-1_0262_misfolding; PAS_chr1-1_0275_misfolding; PAS_chr1-1_0277_misfolding; PAS_chr1-1_0280_misfolding; PAS_chr1-1_0282_misfolding; PAS_chr1-1_0299_misfolding; PAS_chr1-1_0309_misfolding; PAS_chr1-1_0313_misfolding; PAS_chr1-1_0323_misfolding; PAS_chr1-1_0324_misfolding; PAS_chr1-1_0357_misfolding; PAS_chr1-1_0360_misfolding; PAS_chr1-1_0373_misfolding; PAS_chr1-1_0389_misfolding; PAS_chr1-1_0390_misfolding; PAS_chr1-1_0394_misfolding; PAS_chr1-1_0397_misfolding; PAS_chr1-1_0402_misfolding; PAS_chr1-1_0424_misfolding; PAS_chr1-1_0427_misfolding; PAS_chr1-1_0430_misfolding; PAS_chr1-1_0436_misfolding; PAS_chr1-1_0448_misfolding; PAS_chr1-1_0457_misfolding; PAS_chr1-1_0490_misfolding; PAS_chr1-3_0016_misfolding; PAS_chr1-3_0023_misfolding; PAS_chr1-3_0028_misfolding; PAS_chr1-3_0029_misfolding; PAS_chr1-3_0033_misfolding; PAS_chr1-3_0054_misfolding; PAS_chr1-3_0078_misfolding; PAS_chr1-3_0100_misfolding; PAS_chr1-3_0122_misfolding; PAS_chr1-3_0130_misfolding; PAS_chr1-3_0187_misfolding; PAS_chr1-3_0191_misfolding; PAS_chr1-3_0195_misfolding; PAS_chr1-3_0211_misfolding; PAS_chr1-3_0239_misfolding; PAS_chr1-3_0240_misfolding; PAS_chr1-4_0003_misfolding; PAS_chr1-4_0009_misfolding; PAS_chr1-4_0015_misfolding; PAS_chr1-4_0042_misfolding; PAS_chr1-4_0047_misfolding; PAS_chr1-4_0049_misfolding; PAS_chr1-4_0074_misfolding; PAS_chr1-4_0075_misfolding; PAS_chr1-4_0082_misfolding; PAS_chr1-4_0083_misfolding; PAS_chr1-4_0095_misfolding; PAS_chr1-4_0110_misfolding; PAS_chr1-4_0139_misfolding; PAS_chr1-4_0141_misfolding; PAS_chr1-4_0144_misfolding; PAS_chr1-4_0150_misfolding; PAS_chr1-4_0153_misfolding; PAS_chr1-4_0160_misfolding; PAS_chr1-4_0181_misfolding; PAS_chr1-4_0188_misfolding; PAS_chr1-4_0198_misfolding; PAS_chr1-4_0218_misfolding; PAS_chr1-4_0222_misfolding; PAS_chr1-4_0234_misfolding; PAS_chr1-4_0249_misfolding; PAS_chr1-4_0253_misfolding; PAS_chr1-4_0264_misfolding; PAS_chr1-4_0292_misfolding; PAS_chr1-4_0293_misfolding; PAS_chr1-4_0295_misfolding; PAS_chr1-4_0303_misfolding; PAS_chr1-4_0314_misfolding; PAS_chr1-4_0329_misfolding; PAS_chr1-4_0338_misfolding; PAS_chr1-4_0380_misfolding; PAS_chr1-4_0390_misfolding; PAS_chr1-4_0392_misfolding; PAS_chr1-4_0393_misfolding; PAS_chr1-4_0429_misfolding; PAS_chr1-4_0447_misfolding; PAS_chr1-4_0450_misfolding; PAS_chr1-4_0463_misfolding; PAS_chr1-4_0489_misfolding; PAS_chr1-4_0496_misfolding; PAS_chr1-4_0519_misfolding; PAS_chr1-4_0524_misfolding; PAS_chr1-4_0534_misfolding; PAS_chr1-4_0545_misfolding; PAS_chr1-4_0551_misfolding; PAS_chr1-4_0561_misfolding; PAS_chr1-4_0566_misfolding; PAS_chr1-4_0579_misfolding; PAS_chr1-4_0598_misfolding; PAS_chr1-4_0604_misfolding; PAS_chr1-4_0608_misfolding; PAS_chr1-4_0644_misfolding; PAS_chr1-4_0659_misfolding; PAS_chr1-4_0669_misfolding; PAS_chr1-4_0697_misfolding; PAS_chr2-1_0011_misfolding; PAS_chr2-1_0014_misfolding; PAS_chr2-1_0016_misfolding; PAS_chr2-1_0037_misfolding; PAS_chr2-1_0047_misfolding; PAS_chr2-1_0060_misfolding; PAS_chr2-1_0067_misfolding; PAS_chr2-1_0093_misfolding; PAS_chr2-1_0101_misfolding; PAS_chr2-1_0107_misfolding; PAS_chr2-1_0110_misfolding; PAS_chr2-1_0115_misfolding; PAS_chr2-1_0121_misfolding; PAS_chr2-1_0158_misfolding; PAS_chr2-1_0160_misfolding; PAS_chr2-1_0173_misfolding; PAS_chr2-1_0178_misfolding; PAS_chr2-1_0191_misfolding; PAS_chr2-1_0198_misfolding; PAS_chr2-1_0202_misfolding; PAS_chr2-1_0209_misfolding; PAS_chr2-1_0221_misfolding.
Boundary reactions, cytoplasm, closed by default: PAS_chr2-1_0223_misfolding; PAS_chr2-1_0224_misfolding; PAS_chr2-1_0246_misfolding; PAS_chr2-1_0269_misfolding; PAS_chr2-1_0273_misfolding; PAS_chr2-1_0292_misfolding; PAS_chr2-1_0308_misfolding; PAS_chr2-1_0311_misfolding; PAS_chr2-1_0313_misfolding; PAS_chr2-1_0343_misfolding; PAS_chr2-1_0346_misfolding; PAS_chr2-1_0358_misfolding; PAS_chr2-1_0360_misfolding; PAS_chr2-1_0368_misfolding; PAS_chr2-1_0391_misfolding; PAS_chr2-1_0402_misfolding; PAS_chr2-1_0415_misfolding; PAS_chr2-1_0422_misfolding; PAS_chr2-1_0424_misfolding; PAS_chr2-1_0437_misfolding; PAS_chr2-1_0453_misfolding; PAS_chr2-1_0472_misfolding; PAS_chr2-1_0473_misfolding; PAS_chr2-1_0478_misfolding; PAS_chr2-1_0487_misfolding; PAS_chr2-1_0533_misfolding; PAS_chr2-1_0543_misfolding; PAS_chr2-1_0547_misfolding; PAS_chr2-1_0557_misfolding; PAS_chr2-1_0573_misfolding; PAS_chr2-1_0577_misfolding; PAS_chr2-1_0593_misfolding; PAS_chr2-1_0612_misfolding; PAS_chr2-1_0615_misfolding; PAS_chr2-1_0626_misfolding; PAS_chr2-1_0628_misfolding; PAS_chr2-1_0637_misfolding; PAS_chr2-1_0652_misfolding; PAS_chr2-1_0657_misfolding; PAS_chr2-1_0660_misfolding; PAS_chr2-1_0667_misfolding; PAS_chr2-1_0679_misfolding; PAS_chr2-1_0681_misfolding; PAS_chr2-1_0684_misfolding; PAS_chr2-1_0710_misfolding; PAS_chr2-1_0736_misfolding; PAS_chr2-1_0749_misfolding; PAS_chr2-1_0752_misfolding; PAS_chr2-1_0767_misfolding; PAS_chr2-1_0769_misfolding; PAS_chr2-1_0770_misfolding; PAS_chr2-1_0771_misfolding; PAS_chr2-1_0775_misfolding; PAS_chr2-1_0777_misfolding; PAS_chr2-1_0785_misfolding; PAS_chr2-1_0870_misfolding; PAS_chr2-1_0871_misfolding; PAS_chr2-1_0885_misfolding; PAS_chr2-2_0024_misfolding; PAS_chr2-2_0034_misfolding; PAS_chr2-2_0053_misfolding; PAS_chr2-2_0059_misfolding; PAS_chr2-2_0060_misfolding; PAS_chr2-2_0070_misfolding; PAS_chr2-2_0075_misfolding; PAS_chr2-2_0112_misfolding; PAS_chr2-2_0113_misfolding; PAS_chr2-2_0137_misfolding; PAS_chr2-2_0142_misfolding; PAS_chr2-2_0145_misfolding; PAS_chr2-2_0159_misfolding; PAS_chr2-2_0162_misfolding; PAS_chr2-2_0174_misfolding; PAS_chr2-2_0177_misfolding; PAS_chr2-2_0182_misfolding; PAS_chr2-2_0204_misfolding; PAS_chr2-2_0219_misfolding; PAS_chr2-2_0227_misfolding; PAS_chr2-2_0238_misfolding; PAS_chr2-2_0267_misfolding; PAS_chr2-2_0288_misfolding; PAS_chr2-2_0302_misfolding; PAS_chr2-2_0309_misfolding; PAS_chr2-2_0311_misfolding; PAS_chr2-2_0314_misfolding; PAS_chr2-2_0317_misfolding; PAS_chr2-2_0318_misfolding; PAS_chr2-2_0322_misfolding; PAS_chr2-2_0329_misfolding; PAS_chr2-2_0337_misfolding; PAS_chr2-2_0359_misfolding; PAS_chr2-2_0382_misfolding; PAS_chr2-2_0402_misfolding; PAS_chr2-2_0408_misfolding; PAS_chr2-2_0423_misfolding; PAS_chr2-2_0437_misfolding; PAS_chr2-2_0446_misfolding; PAS_chr2-2_0480_misfolding; PAS_chr3_0006_misfolding; PAS_chr3_0014_misfolding; PAS_chr3_0039_misfolding; PAS_chr3_0052_misfolding; PAS_chr3_0062_misfolding; PAS_chr3_0082_misfolding; PAS_chr3_0085_misfolding; PAS_chr3_0095_misfolding; PAS_chr3_0144_misfolding; PAS_chr3_0156_misfolding; PAS_chr3_0165_misfolding; PAS_chr3_0166_misfolding; PAS_chr3_0167_misfolding; PAS_chr3_0188_misfolding; PAS_chr3_0199_misfolding; PAS_chr3_0216_misfolding; PAS_chr3_0230_misfolding; PAS_chr3_0253_misfolding; PAS_chr3_0257_misfolding; PAS_chr3_0262_misfolding; PAS_chr3_0277_misfolding; PAS_chr3_0281_misfolding; PAS_chr3_0283_misfolding; PAS_chr3_0285_misfolding; PAS_chr3_0294_misfolding; PAS_chr3_0330_misfolding; PAS_chr3_0342_misfolding; PAS_chr3_0349_misfolding; PAS_chr3_0354_misfolding; PAS_chr3_0361_misfolding; PAS_chr3_0366_misfolding; PAS_chr3_0376_misfolding; PAS_chr3_0377_misfolding; PAS_chr3_0381_misfolding; PAS_chr3_0388_misfolding; PAS_chr3_0399_misfolding; PAS_chr3_0403_misfolding; PAS_chr3_0406_misfolding; PAS_chr3_0410_misfolding; PAS_chr3_0417_misfolding; PAS_chr3_0446_misfolding; PAS_chr3_0447_misfolding; PAS_chr3_0448_misfolding; PAS_chr3_0449_misfolding; PAS_chr3_0456_misfolding; PAS_chr3_0471_misfolding; PAS_chr3_0506_misfolding; PAS_chr3_0510_misfolding; PAS_chr3_0512_misfolding; PAS_chr3_0528_misfolding; PAS_chr3_0566_misfolding; PAS_chr3_0569_misfolding.
Boundary reactions, cytoplasm, closed by default: PAS_chr3_0591_misfolding; PAS_chr3_0604_misfolding; PAS_chr3_0606_misfolding; PAS_chr3_0630_misfolding; PAS_chr3_0634_misfolding; PAS_chr3_0646_misfolding; PAS_chr3_0648_misfolding; PAS_chr3_0667_misfolding; PAS_chr3_0675_misfolding; PAS_chr3_0676_misfolding; PAS_chr3_0693_misfolding; PAS_chr3_0704_misfolding; PAS_chr3_0726_misfolding; PAS_chr3_0731_misfolding; PAS_chr3_0743_misfolding; PAS_chr3_0744_misfolding; PAS_chr3_0754_misfolding; PAS_chr3_0761_misfolding; PAS_chr3_0770_misfolding; PAS_chr3_0781_misfolding; PAS_chr3_0783_misfolding; PAS_chr3_0788_misfolding; PAS_chr3_0826_misfolding; PAS_chr3_0832_misfolding; PAS_chr3_0834_misfolding; PAS_chr3_0841_misfolding; PAS_chr3_0842_misfolding; PAS_chr3_0843_misfolding; PAS_chr3_0867_misfolding; PAS_chr3_0870_misfolding; PAS_chr3_0876_misfolding; PAS_chr3_0881_misfolding; PAS_chr3_0887_misfolding; PAS_chr3_0890_misfolding; PAS_chr3_0899_misfolding; PAS_chr3_0915_misfolding; PAS_chr3_0918_misfolding; PAS_chr3_0932_misfolding; PAS_chr3_0936_misfolding; PAS_chr3_0943_misfolding; PAS_chr3_0949_misfolding; PAS_chr3_0951_misfolding; PAS_chr3_0954_misfolding; PAS_chr3_0962_misfolding; PAS_chr3_0965_misfolding; PAS_chr3_0987_misfolding; PAS_chr3_0996_misfolding; PAS_chr3_1002_misfolding; PAS_chr3_1006_misfolding; PAS_chr3_1007_misfolding; PAS_chr3_1024_misfolding; PAS_chr3_1025_misfolding; PAS_chr3_1028_misfolding; PAS_chr3_1031_misfolding; PAS_chr3_1037_misfolding; PAS_chr3_1084_misfolding; PAS_chr3_1091_misfolding; PAS_chr3_1115_misfolding; PAS_chr3_1126_misfolding; PAS_chr3_1138_misfolding; PAS_chr3_1192_misfolding; PAS_chr3_1194_misfolding; PAS_chr3_1197_misfolding; PAS_chr3_1255_misfolding; PAS_chr4_0023_misfolding; PAS_chr4_0043_misfolding; PAS_chr4_0050_misfolding; PAS_chr4_0060_misfolding; PAS_chr4_0065_misfolding; PAS_chr4_0081_misfolding; PAS_chr4_0112_misfolding; PAS_chr4_0137_misfolding; PAS_chr4_0147_misfolding; PAS_chr4_0150_misfolding; PAS_chr4_0167_misfolding; PAS_chr4_0173_misfolding; PAS_chr4_0191_misfolding; PAS_chr4_0196_misfolding; PAS_chr4_0197_misfolding; PAS_chr4_0212_misfolding; PAS_chr4_0226_misfolding; PAS_chr4_0233_misfolding; PAS_chr4_0247_misfolding; PAS_chr4_0255_misfolding; PAS_chr4_0266_misfolding; PAS_chr4_0276_misfolding; PAS_chr4_0280_misfolding; PAS_chr4_0285_misfolding; PAS_chr4_0294_misfolding; PAS_chr4_0300_misfolding; PAS_chr4_0314_misfolding; PAS_chr4_0330_misfolding; PAS_chr4_0335_misfolding; PAS_chr4_0336_misfolding; PAS_chr4_0338_misfolding; PAS_chr4_0339_misfolding; PAS_chr4_0341_misfolding; PAS_chr4_0343_misfolding; PAS_chr4_0344_misfolding; PAS_chr4_0352_misfolding; PAS_chr4_0356_misfolding; PAS_chr4_0369_misfolding; PAS_chr4_0387_misfolding; PAS_chr4_0393_misfolding; PAS_chr4_0401_misfolding; PAS_chr4_0405_misfolding; PAS_chr4_0408_misfolding; PAS_chr4_0415_misfolding; PAS_chr4_0418_misfolding; PAS_chr4_0433_misfolding; PAS_chr4_0437_misfolding; PAS_chr4_0470_misfolding; PAS_chr4_0478_misfolding; PAS_chr4_0522_misfolding; PAS_chr4_0550_misfolding; PAS_chr4_0576_misfolding; PAS_chr4_0578_misfolding; PAS_chr4_0593_misfolding; PAS_chr4_0613_misfolding; PAS_chr4_0624_misfolding; PAS_chr4_0648_misfolding; PAS_chr4_0664_misfolding; PAS_chr4_0665_misfolding; PAS_chr4_0677_misfolding; PAS_chr4_0684_misfolding; PAS_chr4_0700_misfolding; PAS_chr4_0703_misfolding; PAS_chr4_0709_misfolding; PAS_chr4_0730_misfolding; PAS_chr4_0731_misfolding; PAS_chr4_0736_misfolding; PAS_chr4_0783_misfolding; PAS_chr4_0785_misfolding; PAS_chr4_0786_misfolding; PAS_chr4_0790_misfolding; PAS_chr4_0815_misfolding; PAS_chr4_0816_misfolding; PAS_chr4_0818_misfolding; PAS_chr4_0826_misfolding; PAS_chr4_0842_misfolding; PAS_chr4_0847_misfolding; PAS_chr4_0865_misfolding; PAS_chr4_0907_misfolding; PAS_chr4_0912_misfolding; PAS_chr4_0922_misfolding; PAS_chr4_0925_misfolding; PAS_chr4_0940_misfolding; PAS_chr4_0968_misfolding; PAS_chr4_0974_misfolding; PAS_chr4_0988_misfolding.
Boundary reactions, cytoplasm, closed by default: PAS_chr4_0990_misfolding; PAS_chr4_0996_misfolding; PAS_FragB_0049_misfolding; PAS_chr1-1_0036_misfolding; PAS_chr1-1_0048_misfolding; PAS_chr1-1_0150_misfolding; PAS_chr1-1_0180_misfolding; PAS_chr1-1_0181_misfolding; PAS_chr1-1_0294_misfolding; PAS_chr1-1_0367_misfolding; PAS_chr1-3_0053_misfolding; PAS_chr1-3_0057_misfolding; PAS_chr1-3_0140_misfolding; PAS_chr1-4_0010_misfolding; PAS_chr1-4_0034_misfolding; PAS_chr1-4_0113_misfolding; PAS_chr1-4_0134_misfolding; PAS_chr1-4_0158_misfolding; PAS_chr1-4_0210_misfolding; PAS_chr1-4_0231_misfolding; PAS_chr1-4_0317_misfolding; PAS_chr1-4_0334_misfolding; PAS_chr1-4_0432_misfolding; PAS_chr1-4_0452_misfolding; PAS_chr1-4_0546_misfolding; PAS_chr1-4_0550_misfolding; PAS_chr2-1_0076_misfolding; PAS_chr2-1_0282_misfolding; PAS_chr2-1_0297_misfolding; PAS_chr2-1_0448_misfolding; PAS_chr2-1_0537_misfolding; PAS_chr2-1_0788_misfolding; PAS_chr2-1_0892_misfolding; PAS_chr2-2_0066_misfolding; PAS_chr2-2_0415_misfolding; PAS_chr3_0122_misfolding; PAS_chr3_0143_misfolding; PAS_chr3_0280_misfolding; PAS_chr3_0509_misfolding; PAS_chr3_0534_misfolding; PAS_chr3_0614_misfolding; PAS_chr3_0690_misfolding; PAS_chr3_0856_misfolding; PAS_chr3_0924_misfolding; PAS_chr3_0990_misfolding; PAS_chr3_1098_misfolding; PAS_chr4_0078_misfolding; PAS_chr4_0088_misfolding; PAS_chr4_0225_misfolding; PAS_chr4_0297_misfolding; PAS_chr4_0322_misfolding; PAS_chr4_0484_misfolding; PAS_chr4_0552_misfolding; PAS_chr4_0600_misfolding; PAS_chr4_0650_misfolding; PAS_chr4_0695_misfolding; PAS_chr4_0746_misfolding; PAS_chr4_0798_misfolding; PAS_chr4_0852_misfolding; AT250_GQ_6800282_misfolding; AT250_GQ_6803480_misfolding; AT250_GQ_6803631_misfolding; AT250_GQ_6804763_misfolding; AT250_GQ_6805098_misfolding; PAS_FragB_0036_misfolding; PAS_FragD_0013_misfolding; PAS_FragD_0014_misfolding; PAS_c034_0038_misfolding; PAS_c131_0011_misfolding; PAS_chr1-1_0031_misfolding; PAS_chr1-1_0076_misfolding; PAS_chr1-1_0183_misfolding; PAS_chr1-1_0186_misfolding; PAS_chr1-1_0189_misfolding; PAS_chr1-1_0199_misfolding; PAS_chr1-1_0216_misfolding; PAS_chr1-1_0219_misfolding; PAS_chr1-1_0236_misfolding; PAS_chr1-1_0283_misfolding; PAS_chr1-1_0302_misfolding; PAS_chr1-1_0337_misfolding; PAS_chr1-1_0345_misfolding; PAS_chr1-1_0363_misfolding; PAS_chr1-1_0364_misfolding; PAS_chr1-1_0382_misfolding; PAS_chr1-1_0439_misfolding; PAS_chr1-1_0446_misfolding; PAS_chr1-3_0034_misfolding; PAS_chr1-3_0068_misfolding; PAS_chr1-3_0101_misfolding; PAS_chr1-3_0115_misfolding; PAS_chr1-3_0151_misfolding; PAS_chr1-3_0193_misfolding; PAS_chr1-3_0258_misfolding; PAS_chr1-3_0300_misfolding; PAS_chr1-4_0063_misfolding; PAS_chr1-4_0117_misfolding; PAS_chr1-4_0235_misfolding; PAS_chr1-4_0239_misfolding; PAS_chr1-4_0262_misfolding; PAS_chr1-4_0275_misfolding; PAS_chr1-4_0352_misfolding; PAS_chr1-4_0353_misfolding; PAS_chr1-4_0412_misfolding; PAS_chr1-4_0422_misfolding; PAS_chr1-4_0461_misfolding; PAS_chr1-4_0471_misfolding; PAS_chr1-4_0491_misfolding; PAS_chr1-4_0504_misfolding; PAS_chr1-4_0507_misfolding; PAS_chr1-4_0521_misfolding; PAS_chr1-4_0567_misfolding; PAS_chr1-4_0589_misfolding; PAS_chr1-4_0680_misfolding; PAS_chr2-1_0022_misfolding; PAS_chr2-1_0086_misfolding; PAS_chr2-1_0087_misfolding; PAS_chr2-1_0105_misfolding; PAS_chr2-1_0122_misfolding; PAS_chr2-1_0164_misfolding; PAS_chr2-1_0188_misfolding; PAS_chr2-1_0222_misfolding; PAS_chr2-1_0267_misfolding; PAS_chr2-1_0291_misfolding; PAS_chr2-1_0362_misfolding; PAS_chr2-1_0380_misfolding; PAS_chr2-1_0410_misfolding; PAS_chr2-1_0482_misfolding; PAS_chr2-1_0483_misfolding; PAS_chr2-1_0486_misfolding; PAS_chr2-1_0584_misfolding; PAS_chr2-1_0597_misfolding; PAS_chr2-1_0634_misfolding; PAS_chr2-1_0656_misfolding; PAS_chr2-1_0658_misfolding; PAS_chr2-1_0728_misfolding; PAS_chr2-1_0779_misfolding; PAS_chr2-1_0783_misfolding; PAS_chr2-2_0054_misfolding; PAS_chr2-2_0073_misfolding; PAS_chr2-2_0106_misfolding; PAS_chr2-2_0109_misfolding; PAS_chr2-2_0229_misfolding; PAS_chr2-2_0247_misfolding; PAS_chr2-2_0257_misfolding; PAS_chr2-2_0326_misfolding; PAS_chr2-2_0341_misfolding; PAS_chr2-2_0412_misfolding; PAS_chr2-2_0476_misfolding; PAS_chr3_0038_misfolding.